blankName (saracardoso/Metabolic_Models): ROS detoxification
Organism: Homo sapiens
10 reactions and 4 genes.

reaction | equation | compartment | EC | gene rule | PMID
MAR03960 | 2 H+ + 2 O2- => H2O2 + O2 | cytosol | 1.15.1.1 | SOD3 or SOD2 or SOD1 | 17603022, 6240978, 7876265 Closed in the default model.
MAR03980 | 2 H2O2 => 2 H2O + O2 | cytosol | 1.11.1.6 | CAT | 12054464, 1657986
MAR03982 | 2 H2O2 => 2 H2O + O2 | mitochondria | 1.11.1.6 | CAT | 12054464, 1657986
MAR04767 | bilirubin + bilirubin-bisglucuronoside => 2 bilirubin-monoglucuronoside | endoplasmic reticulum | 2.4.1.95 | - | -
MAR06608 | hydroxide => hydroxyl radical | cytosol | - | - | - Closed in the default model.
MAR08409 | 2 H+ + 2 O2- => H2O2 + O2 | extracellular | 1.15.1.1 | SOD3 | - Closed in the default model.
MAR08410 | 2 H+ + 2 O2- => H2O2 + O2 | mitochondria | 1.15.1.1 | SOD2 | -
MAR08413 | 2 H+ + 2 O2- => H2O2 + O2 | nucleus | 1.15.1.1 | SOD1 | -
MAR08415 | 2 H+ + 2 O2- => H2O2 + O2 | peroxisome | 1.15.1.1 | SOD1 | -
MAR12125: Catalase | 2 H2O2 => 2 H2O + O2 | endoplasmic reticulum | - | - | -